A KEGG organism pathway
Organism: Escherichia coli O17:K52:H18 UMN026 (ExPEC) (Prokaryotes > Bacteria > Enterobacteria > Escherichia)
The steps and any description are KEGG's general ones. This genome's genes are matched to them by orthology.

[Genes]
* ddpX (ECUMN_1742): D-ala-D-ala dipeptidase, Zn-dependent [K08641; EC 3.4.13.22]
* ddlB (ECUMN_0092): D-alanine:D-alanine ligase [K01921; EC 6.3.2.4]
* ddlA (ECUMN_0418): D-alanine-D-alanine ligase A [K01921; EC 6.3.2.4]
* dadX (ECUMN_1479): alanine racemase 2, PLP-binding [K01775; EC 5.1.1.1]
* alr (ECUMN_4587): alanine racemase 1, PLP-binding, biosynthetic [K01775; EC 5.1.1.1]
* murF (ECUMN_0086): UDP-N-acetylmuramoyl-tripeptide:D-alanyl-D-alanine ligase [K01929; EC 6.3.2.10]
* mraY (ECUMN_0087): phospho-N-acetylmuramoyl-pentapeptide transferase [K01000; EC 2.7.8.13]
* murG (ECUMN_0090): N-acetylglucosaminyl transferase [K02563; EC 2.4.1.227]

This pathway is Vancomycin resistance - Escherichia coli O17:K52:H18 UMN026 (ExPEC).
KEGG pathway eum01502
Class: Human Diseases > Drug resistance: antimicrobial

Vancomycin (VCM) is a glycopeptide antibiotic agent that inhibits the synthesis of peptidolgycan in the production of bacterial cell walls. It is active in most Gram-positive bacteria and acts by binding to the D-Ala-D-Ala C-terminus of pentapeptide, thus blocking the addition of subunits to the peptidoglycan backbone. The resistance to VCM was first described among enterococci in the late 1980s in Europe. Subsequently, vancomycin-resistant enteococci (VRE) have been observed in many countries. The genes encoding resistance are carried on plasmids that can tranfer themselves from cell to cell and on tranponsons that can jump from plamids to the chromosome. Up to now, at least six resistance operon types are characterized, namely VanA, VanB, VanC, VanD, VanE and VanG. The VanA and VanB operons are detected on plasmids or in the chromosome, whereas the rest are found in the chromosome. In addition, Streptomyces, which is non-pathogenic, non-glycopeptide-producing actinomycete, also shows high-level resistance to VCM. In Streptomyces, novel genes (vanK and vanJ) are characterized with no counterparts found in the resistance clusters of pathogenic bacteria. The expression of vancomycin resistance pathway is induced by the VanS-VanR two component system, and D-Ala-D-Lac or D-Ala-D-Ser dipsipeptides are formed in place of D-Ala-D-Ala dipeptide. Thus, VCM cannot bind to pentadepsipeptide[D-Lac] or pentadepsipeptide[D-Ser]. The D-Ala-D-Lac variation shows high levels of resistance to VCM, especially in VanA type, wheras the D-Ala-D-Ser variation shows low levels of resistance. The modified pepidoglycan can interact with cross-linking enzymes (PBPs), thus cell wall is successfully formed.
